One subsystem of Path2Models BMID000000140857, a genome-scale metabolic model of Lactococcus lactis subsp. lactis (strain IL1403): 2 reactions and 3 genes.
The model assigns no subsystems; reactions are grouped by the KEGG pathway of their KEGG reaction, so a group may be only a fragment of its pathway. Arrows are two-way because the pipeline did not curate directions.

- H(+) + NADH(2-) + 1-naphthaldehyde ⇌ (1-naphthyl)methanol + NAD(+) in the intracellular. 1-hydroxymethylnaphthalene:NAD+ oxidoreductase (EC 1.1.1.1), encoded by L13145 or L190278 or L55758.
- H(+) + NADH(2-) + 2-naphthaldehyde ⇌ (2-naphthyl)methanol + NAD(+) in the intracellular. (2-naphthyl)methanol:NAD+ oxidoreductase (EC 1.1.1.1, 1.1.1.90), encoded by L13145 or L190278 or L55758.

Subsystem: Naphthalene degradation